A KEGG organism pathway
Organism: Rhizobium brockwellii (Prokaryotes > Bacteria > Alphaproteobacteria > Rhizobium)
Genes are placed on KEGG's reference pathway by orthology. The organism may not use every step.

Reaction sequence 1:
1) beta-D-Glucose 6-phosphate => D-Glucono-1,5-lactone 6-phosphate. beta-D-Glucose 6-phosphate + NADP+ <=> D-Glucono-1,5-lactone 6-phosphate + NADPH + H+ (R02736, EC 1.1.1.363, 1.1.1.49). Catalysed by glucose-6-phosphate 1-dehydrogenase: zwf (RLCC275e_01875), RLCC275e_04815, zwf (RLCC275e_27400). Alternatively: beta-D-Glucose 6-phosphate + NAD+ <=> D-Glucono-1,5-lactone 6-phosphate + NADH + H+ (R10907, EC 1.1.1.363). Catalysed by glucose-6-phosphate 1-dehydrogenase: zwf, RLCC275e_04815.
2) D-Glucono-1,5-lactone 6-phosphate => 6-Phospho-D-gluconate. D-Glucono-1,5-lactone 6-phosphate + H2O <=> 6-Phospho-D-gluconate (R02035, EC 3.1.1.31). Catalysed by 6-phosphogluconolactonase: pgl (RLCC275e_01870).
3) 6-Phospho-D-gluconate => D-Ribulose 5-phosphate. 6-Phospho-D-gluconate + NADP+ <=> D-Ribulose 5-phosphate + CO2 + NADPH + H+ (R01528, EC 1.1.1.44). Catalysed by 6-phosphogluconate dehydrogenase: gndA (RLCC275e_11985), gnd (RLCC275e_18045). Alternatively: 6-Phospho-D-gluconate + NAD+ <=> D-Ribulose 5-phosphate + CO2 + NADH + H+ (R10221, EC 1.1.1.343). Catalysed by 6-phosphogluconate dehydrogenase: gndA, gnd.
4) D-Ribulose 5-phosphate <=> D-Xylulose 5-phosphate (R01529, EC 5.1.3.1). Catalysed by ribulose-phosphate 3-epimerase: RLCC275e_10895, RLCC275e_23940.
5) From the product of step 3: D-Ribulose 5-phosphate <=> D-Ribose 5-phosphate. D-Ribose 5-phosphate <=> D-Ribulose 5-phosphate (R01056, EC 5.3.1.6). Catalysed by ribose 5-phosphate isomerase A: rpiA (RLCC275e_11420); ribose 5-phosphate isomerase B: rpiB (RLCC275e_10575).
6) D-Ribose 5-phosphate + D-Xylulose 5-phosphate <=> Sedoheptulose 7-phosphate + D-Glyceraldehyde 3-phosphate. Sedoheptulose 7-phosphate + D-Glyceraldehyde 3-phosphate <=> D-Ribose 5-phosphate + D-Xylulose 5-phosphate (R01641, EC 2.2.1.1). Catalysed by transketolase: RLCC275e_11525, RLCC275e_11530, tkt (RLCC275e_18090), tkt (RLCC275e_32945).
7) Sedoheptulose 7-phosphate + D-Glyceraldehyde 3-phosphate <=> D-Erythrose 4-phosphate + D-Fructose 6-phosphate (R08575, EC 2.2.1.2). Catalysed by transaldolase: tal (RLCC275e_19145).
8) D-Erythrose 4-phosphate + D-Xylulose 5-phosphate <=> D-Fructose 6-phosphate + D-Glyceraldehyde 3-phosphate. D-Fructose 6-phosphate + D-Glyceraldehyde 3-phosphate <=> D-Erythrose 4-phosphate + D-Xylulose 5-phosphate (R01067, EC 2.2.1.1). Catalysed by transketolase: RLCC275e_11525, RLCC275e_11530, tkt.
9) D-Fructose 6-phosphate <=> alpha-D-Glucose 6-phosphate. alpha-D-Glucose 6-phosphate <=> D-Fructose 6-phosphate (R13199, EC 5.3.1.9). Catalysed by glucose-6-phosphate isomerase: pgi (RLCC275e_00620).
10) alpha-D-Glucose 6-phosphate <=> beta-D-Glucose 6-phosphate (R02739, EC 5.3.1.9). Catalysed by glucose-6-phosphate isomerase: pgi.

Reaction sequence 2:
1) Acetyl-CoA + Oxaloacetate <=> Citrate. Citrate + CoA <=> Acetyl-CoA + H2O + Oxaloacetate (R00351, EC 2.3.3.1). Catalysed by citrate synthase: gltA (RLCC275e_09170), RLCC275e_10385, RLCC275e_10390.
2) Citrate => Isocitrate. Citrate <=> cis-Aconitate + H2O (R01325, EC 4.2.1.3). Catalysed by aconitate hydratase: acnA (RLCC275e_20880). Then: Isocitrate <=> cis-Aconitate + H2O (R01900, EC 4.2.1.3). Catalysed by aconitate hydratase: acnA. Alternatively: Citrate <=> Isocitrate (R01324, EC 4.2.1.3). Catalysed by aconitate hydratase: acnA.
3) Isocitrate => 2-Oxoglutarate. Isocitrate + NADP+ <=> Oxalosuccinate + NADPH + H+ (R01899, EC 1.1.1.42). Catalysed by isocitrate dehydrogenase: RLCC275e_11090, RLCC275e_33320. Then: Oxalosuccinate <=> 2-Oxoglutarate + CO2 (R00268, EC 1.1.1.42). Catalysed by isocitrate dehydrogenase: RLCC275e_11090, RLCC275e_33320. Alternatively: Isocitrate + NADP+ <=> 2-Oxoglutarate + CO2 + NADPH + H+ (R00267, EC 1.1.1.42). Catalysed by isocitrate dehydrogenase: RLCC275e_11090, RLCC275e_33320.
4) 2-Oxoglutarate + Enzyme N6-(lipoyl)lysine => [Dihydrolipoyllysine-residue succinyltransferase] S-succinyldihydrolipoyllysine. 2-Oxoglutarate + Thiamin diphosphate <=> 3-Carboxy-1-hydroxypropyl-ThPP + CO2 (R00621, EC 1.2.4.2). Catalysed by 2-oxoglutarate dehydrogenase E1 component: RLCC275e_20375. Then: 3-Carboxy-1-hydroxypropyl-ThPP + Enzyme N6-(lipoyl)lysine <=> [Dihydrolipoyllysine-residue succinyltransferase] S-succinyldihydrolipoyllysine + Thiamin diphosphate (R03316, EC 1.2.4.2). Catalysed by 2-oxoglutarate dehydrogenase E1 component: RLCC275e_20375. Alternatively: 2-Oxoglutarate + Enzyme N6-(lipoyl)lysine <=> [Dihydrolipoyllysine-residue succinyltransferase] S-succinyldihydrolipoyllysine + CO2 (R01700, EC 1.2.4.2). Catalysed by 2-oxoglutarate dehydrogenase E1 component: RLCC275e_20375.
5) [Dihydrolipoyllysine-residue succinyltransferase] S-succinyldihydrolipoyllysine => Succinyl-CoA + Enzyme N6-(dihydrolipoyl)lysine. Succinyl-CoA + Enzyme N6-(dihydrolipoyl)lysine <=> CoA + [Dihydrolipoyllysine-residue succinyltransferase] S-succinyldihydrolipoyllysine (R02570, EC 2.3.1.61). Catalysed by 2-oxoglutarate dehydrogenase E2 component (dihydrolipoamide succinyltransferase): odhB (RLCC275e_20365).
6) Enzyme N6-(dihydrolipoyl)lysine => Enzyme N6-(lipoyl)lysine. Enzyme N6-(dihydrolipoyl)lysine + NAD+ <=> Enzyme N6-(lipoyl)lysine + NADH + H+ (R07618, EC 1.8.1.4). Catalysed by dihydrolipoyl dehydrogenase: lpdA (RLCC275e_09230), RLCC275e_20345, lpdA (RLCC275e_32230).
7) Succinyl-CoA <=> Succinate. ATP + Succinate + CoA <=> ADP + Orthophosphate + Succinyl-CoA (R00405, EC 6.2.1.5). Catalysed by succinyl-CoA synthetase alpha subunit: sucD (RLCC275e_20380); succinyl-CoA synthetase beta subunit: sucC (RLCC275e_20390).
8) Succinate <=> Fumarate. Quinone + Succinate <=> Hydroquinone + Fumarate (R02164, EC 1.3.5.1). Catalysed by succinate dehydrogenase flavoprotein subunit: RLCC275e_20415; succinate dehydrogenase iron-sulfur subunit: RLCC275e_20410; succinate dehydrogenase cytochrome b subunit: sdhC (RLCC275e_20425); succinate dehydrogenase membrane anchor subunit: sdhD (RLCC275e_20420).
9) Fumarate <=> (S)-Malate. (S)-Malate <=> Fumarate + H2O (R01082, EC 4.2.1.2). Catalysed by fumarate hydratase, class I: RLCC275e_11450; fumarate hydratase, class II: fumC (RLCC275e_11440).
10) (S)-Malate <=> Oxaloacetate. (S)-Malate + NAD+ <=> Oxaloacetate + NADH + H+ (R00342, EC 1.1.1.37). Catalysed by malate dehydrogenase: mdh (RLCC275e_20395).

Reaction sequence 3:
1) Glycerone phosphate <=> D-Glyceraldehyde 3-phosphate. D-Glyceraldehyde 3-phosphate <=> Glycerone phosphate (R01015, EC 5.3.1.1). Catalysed by triosephosphate isomerase (TIM): RLCC275e_10410.
2) D-Glyceraldehyde 3-phosphate <=> 3-Phospho-D-glyceroyl phosphate. D-Glyceraldehyde 3-phosphate + Orthophosphate + NAD+ <=> 3-Phospho-D-glyceroyl phosphate + NADH + H+ (R01061, EC 1.2.1.12). Catalysed by glyceraldehyde 3-phosphate dehydrogenase (phosphorylating): gap (RLCC275e_18095).
3) 3-Phospho-D-glyceroyl phosphate <=> 3-Phospho-D-glycerate. ATP + 3-Phospho-D-glycerate <=> ADP + 3-Phospho-D-glyceroyl phosphate (R01512, EC 2.7.2.3). Catalysed by phosphoglycerate kinase: RLCC275e_18115.
4) 3-Phospho-D-glycerate <=> 2-Phospho-D-glycerate. 2-Phospho-D-glycerate <=> 3-Phospho-D-glycerate (R01518, EC 5.4.2.11). Catalysed by 2,3-bisphosphoglycerate-dependent phosphoglycerate mutase: RLCC275e_11265, RLCC275e_22820.
5) 2-Phospho-D-glycerate <=> Phosphoenolpyruvate. 2-Phospho-D-glycerate <=> Phosphoenolpyruvate + H2O (R00658, EC 4.2.1.11). Catalysed by enolase 1/2/3: eno (RLCC275e_09195).
6) Phosphoenolpyruvate => Pyruvate. ATP + Pyruvate <=> ADP + Phosphoenolpyruvate (R00200, EC 2.7.1.40). Catalysed by pyruvate kinase: pyk (RLCC275e_18375).

Reaction sequence 4:
1) Acetyl-CoA + Oxaloacetate <=> Citrate. Reaction R00351 (gltA, RLCC275e_10385, RLCC275e_10390), as in step 1 of reaction sequence 2.
2) Citrate => cis-Aconitate. Reaction R01325 (acnA), as in step 2 of reaction sequence 2.
3) cis-Aconitate => Isocitrate. Reaction R01900 (acnA), as in step 2 of reaction sequence 2.
4) Isocitrate => Glyoxylate. Isocitrate <=> Succinate + Glyoxylate (R00479, EC 4.1.3.1). Catalysed by isocitrate/methylisocitrate lyase: aceA (RLCC275e_01975).
5) Acetyl-CoA + Glyoxylate <=> (S)-Malate. (S)-Malate + CoA <=> Acetyl-CoA + H2O + Glyoxylate (R00472, EC 2.3.3.9). Catalysed by malate synthase: RLCC275e_22155.
6) (S)-Malate <=> Oxaloacetate. Reaction R00342 (mdh), as in step 10 of reaction sequence 2.

Reaction sequence 5:
1) beta-D-Glucose 6-phosphate => D-Glucono-1,5-lactone 6-phosphate. Reaction R02736 (zwf, RLCC275e_04815), as in step 1 of reaction sequence 1.
2) D-Glucono-1,5-lactone 6-phosphate => 6-Phospho-D-gluconate. Reaction R02035 (pgl), as in step 2 of reaction sequence 1.
3) 6-Phospho-D-gluconate => 2-Dehydro-3-deoxy-6-phospho-D-gluconate. 6-Phospho-D-gluconate <=> 2-Dehydro-3-deoxy-6-phospho-D-gluconate + H2O (R02036, EC 4.2.1.12). Catalysed by phosphogluconate dehydratase: edd (RLCC275e_01865).
4) 2-Dehydro-3-deoxy-6-phospho-D-gluconate <=> D-Glyceraldehyde 3-phosphate + Pyruvate (R05605, EC 4.1.2.14). Catalysed by 2-dehydro-3-deoxyphosphogluconate aldolase / (4S)-4-hydroxy-2-oxoglutarate aldolase: RLCC275e_18920.

Reaction sequence 6:
1) Glycine + Lipoylprotein <=> [Protein]-S8-aminomethyldihydrolipoyllysine + CO2 (R03425, EC 1.4.4.2). Catalysed by glycine cleavage system P protein (glycine dehydrogenase): gcvP (RLCC275e_10720).
2) [Protein]-S8-aminomethyldihydrolipoyllysine + Tetrahydrofolate <=> Dihydrolipoylprotein + 5,10-Methylenetetrahydrofolate + Ammonia (R04125, EC 2.1.2.10). Catalysed by glycine cleavage system T protein (aminomethyltransferase): gcvT (RLCC275e_10710), RLCC275e_30155, RLCC275e_30215.
3) Dihydrolipoylprotein => Lipoylprotein. Dihydrolipoylprotein + NAD+ <=> Lipoylprotein + NADH + H+ (R03815, EC 1.8.1.4). Catalysed by dihydrolipoyl dehydrogenase: lpdA, RLCC275e_20345.
4) From the substrate of step 2: Glycine + Tetrahydrofolate => Ammonia + 5,10-Methylenetetrahydrofolate. Glycine + Tetrahydrofolate + NAD+ <=> 5,10-Methylenetetrahydrofolate + Ammonia + CO2 + NADH + H+ (R01221, EC 1.4.1.27). Catalysed by glycine cleavage system P protein (glycine dehydrogenase): gcvP; dihydrolipoyl dehydrogenase: lpdA, RLCC275e_20345; glycine cleavage system T protein (aminomethyltransferase): gcvT, RLCC275e_30155, RLCC275e_30215; glycine cleavage system H protein: gcvH (RLCC275e_10715).

Reaction sequence 7:
1) 3-Phospho-D-glycerate => 3-Phosphonooxypyruvate. 3-Phospho-D-glycerate + NAD+ <=> 3-Phosphonooxypyruvate + NADH + H+ (R01513, EC 1.1.1.95). Catalysed by D-3-phosphoglycerate dehydrogenase / 2-oxoglutarate reductase: RLCC275e_17855, RLCC275e_26930.
2) 3-Phosphonooxypyruvate => O-Phospho-L-serine. O-Phospho-L-serine + 2-Oxoglutarate <=> 3-Phosphonooxypyruvate + L-Glutamate (R04173, EC 2.6.1.52). Catalysed by phosphoserine aminotransferase: RLCC275e_17860.
3) O-Phospho-L-serine => L-Serine. O-Phospho-L-serine + H2O <=> L-Serine + Orthophosphate (R00582, EC 3.1.3.3). Catalysed by phosphoserine phosphatase: serB (RLCC275e_14125).

Reaction sequence 8:
1) Propanoyl-CoA => (S)-Methylmalonyl-CoA. ATP + Propanoyl-CoA + HCO3- <=> ADP + Orthophosphate + (S)-Methylmalonyl-CoA (R01859, EC 6.4.1.3). Catalysed by propionyl-CoA carboxylase alpha subunit: RLCC275e_10640; propionyl-CoA carboxylase beta subunit: RLCC275e_10665.
2) (S)-Methylmalonyl-CoA => (R)-Methylmalonyl-CoA. (R)-Methylmalonyl-CoA <=> (S)-Methylmalonyl-CoA (R02765, EC 5.1.99.1). Catalysed by methylmalonyl-CoA/ethylmalonyl-CoA epimerase: mce (RLCC275e_06945).
3) (R)-Methylmalonyl-CoA <=> Succinyl-CoA (R00833, EC 5.4.99.2). Catalysed by methylmalonyl-CoA mutase: scpA (RLCC275e_30730).

Reaction sequence 9:
1) L-Serine => O-Acetyl-L-serine. L-Serine + Acetyl-CoA <=> O-Acetyl-L-serine + CoA (R00586, EC 2.3.1.30). Catalysed by serine O-acetyltransferase: cysE (RLCC275e_09050), cysE (RLCC275e_18865), cysE (RLCC275e_22465).
2) O-Acetyl-L-serine + Hydrogen sulfide => L-Cysteine. O-Acetyl-L-serine + Hydrogen sulfide <=> L-Cysteine + Acetate (R00897, EC 2.5.1.47). Catalysed by cysteine synthase: RLCC275e_07975, cysK (RLCC275e_23605).

Reaction sequence 10:
1) (S)-Malate <=> Pyruvate + CO2. (S)-Malate + NADP+ <=> Pyruvate + CO2 + NADPH + H+ (R00216, EC 1.1.1.40). Catalysed by malate dehydrogenase (oxaloacetate-decarboxylating)(NADP+): RLCC275e_00185, RLCC275e_11290.
2) Pyruvate => Phosphoenolpyruvate. ATP + Pyruvate + Orthophosphate <=> AMP + Phosphoenolpyruvate + Diphosphate (R00206, EC 2.7.9.1). Catalysed by pyruvate, orthophosphate dikinase: RLCC275e_03500.

Reaction sequence 11 (genes listed for only part of it):
1) CO2 + D-Ribulose 1,5-bisphosphate => 3-Phospho-D-glycerate. Reaction R00024. No gene is listed for this step.
2) 3-Phospho-D-glycerate <=> 3-Phospho-D-glyceroyl phosphate. Reaction R01512 (RLCC275e_18115), as in step 3 of reaction sequence 3.
3) 3-Phospho-D-glyceroyl phosphate <=> D-Glyceraldehyde 3-phosphate. Reaction R01061 (gap), as in step 2 of reaction sequence 3.
4) D-Glyceraldehyde 3-phosphate <=> Glycerone phosphate. Reaction R01015 (RLCC275e_10410), as in step 1 of reaction sequence 3.
5) D-Glyceraldehyde 3-phosphate + Glycerone phosphate <=> D-Fructose 1,6-bisphosphate. D-Fructose 1,6-bisphosphate <=> Glycerone phosphate + D-Glyceraldehyde 3-phosphate (R01068, EC 4.1.2.13). Catalysed by fructose-bisphosphate aldolase, class I: RLCC275e_18120; fructose-bisphosphate aldolase, class II: RLCC275e_24225; fructose-bisphosphate aldolase, class I: RLCC275e_23910.
6) D-Fructose 1,6-bisphosphate => D-Fructose 6-phosphate. Reaction R00762. No gene is listed for this step.
7) D-Fructose 6-phosphate + D-Glyceraldehyde 3-phosphate <=> D-Erythrose 4-phosphate + D-Xylulose 5-phosphate. Reaction R01067 (RLCC275e_11525, RLCC275e_11530, tkt), as in step 8 of reaction sequence 1.
8) D-Erythrose 4-phosphate + Glycerone phosphate => Sedoheptulose 1,7-bisphosphate. Sedoheptulose 1,7-bisphosphate <=> Glycerone phosphate + D-Erythrose 4-phosphate (R01829, EC 4.1.2.13). Catalysed by fructose-bisphosphate aldolase, class I: RLCC275e_18120; fructose-bisphosphate aldolase, class II: RLCC275e_24225; fructose-bisphosphate aldolase, class I: RLCC275e_23910.
9) From the product of step 7: D-Erythrose 4-phosphate + D-Fructose 6-phosphate <=> Sedoheptulose 7-phosphate + D-Glyceraldehyde 3-phosphate. Reaction R08575 (tal), as in step 7 of reaction sequence 1.
10) From the product of step 8: Sedoheptulose 1,7-bisphosphate => Sedoheptulose 7-phosphate. Reaction R01845. No gene is listed for this step.
11) Sedoheptulose 7-phosphate + D-Glyceraldehyde 3-phosphate <=> D-Ribose 5-phosphate + D-Xylulose 5-phosphate. Reaction R01641 (RLCC275e_11525, RLCC275e_11530, tkt), as in step 6 of reaction sequence 1.
12) D-Ribose 5-phosphate <=> D-Ribulose 5-phosphate. Reaction R01056 (rpiA, rpiB), as in step 5 of reaction sequence 1.
13) From the product of step 11: D-Xylulose 5-phosphate <=> D-Ribulose 5-phosphate. Reaction R01529 (RLCC275e_10895, RLCC275e_23940), as in step 4 of reaction sequence 1.
14) D-Ribulose 5-phosphate => D-Ribulose 1,5-bisphosphate. Reaction R01523. No gene is listed for this step.

Further reactions:
- Acetyl-CoA => Malonyl-CoA. ATP + Acetyl-CoA + HCO3- <=> ADP + Orthophosphate + Malonyl-CoA (R00742, EC 6.4.1.2). Catalysed by acetyl-CoA carboxylase, biotin carboxylase subunit: accC (RLCC275e_08855), accC (RLCC275e_32825); acetyl-CoA carboxylase carboxyl transferase subunit alpha: RLCC275e_19960; acetyl-CoA carboxylase carboxyl transferase subunit beta: RLCC275e_22000; acetyl-CoA carboxylase biotin carboxyl carrier protein: RLCC275e_08860, RLCC275e_32830.
- 3-Hydroxypropionyl-CoA => Propenoyl-CoA. 3-Hydroxypropionyl-CoA <=> Propenoyl-CoA + H2O (R03045, EC 4.2.1.17). Catalysed by 3-hydroxyacyl-CoA dehydrogenase / enoyl-CoA hydratase / 3-hydroxybutyryl-CoA epimerase: RLCC275e_01080.
- Crotonoyl-CoA <=> (S)-3-Hydroxybutanoyl-CoA. (S)-3-Hydroxybutanoyl-CoA <=> Crotonoyl-CoA + H2O (R03026, EC 4.2.1.150, 4.2.1.17). Catalysed by short-chain-enoyl-CoA hydratase: RLCC275e_07590; 3-hydroxyacyl-CoA dehydrogenase / enoyl-CoA hydratase / 3-hydroxybutyryl-CoA epimerase: RLCC275e_01080.
- (S)-3-Hydroxybutanoyl-CoA <=> Acetoacetyl-CoA. (S)-3-Hydroxybutanoyl-CoA + NAD+ <=> Acetoacetyl-CoA + NADH + H+ (R01975, EC 1.1.1.35). Catalysed by 3-hydroxyacyl-CoA dehydrogenase / enoyl-CoA hydratase / 3-hydroxybutyryl-CoA epimerase: RLCC275e_01080.
- Acetoacetyl-CoA <=> Acetyl-CoA. 2 Acetyl-CoA <=> CoA + Acetoacetyl-CoA (R00238, EC 2.3.1.9). Catalysed by acetyl-CoA C-acetyltransferase: RLCC275e_01070, RLCC275e_21330, RLCC275e_25115, RLCC275e_32205.
- Acetoacetyl-CoA <=> (R)-3-Hydroxybutanoyl-CoA. (R)-3-Hydroxybutanoyl-CoA + NADP+ <=> Acetoacetyl-CoA + NADPH + H+ (R01977, EC 1.1.1.36). Catalysed by acetoacetyl-CoA reductase: RLCC275e_21325.
- (2S)-Ethylmalonyl-CoA <=> (2R)-Ethylmalonyl-CoA (R09979, EC 5.1.99.1). Catalysed by methylmalonyl-CoA/ethylmalonyl-CoA epimerase: mce.
- Pyruvate => Oxaloacetate. ATP + Pyruvate + HCO3- <=> ADP + Orthophosphate + Oxaloacetate (R00344, EC 6.4.1.1). Catalysed by pyruvate carboxylase: pyc (RLCC275e_21415).
- alpha-D-Glucose => alpha-D-Glucose 6-phosphate. ATP + alpha-D-Glucose <=> ADP + alpha-D-Glucose 6-phosphate (R01786, EC 2.7.1.2). Catalysed by glucokinase: RLCC275e_22835; glucokinase: RLCC275e_23945.
- Hydrogen peroxide => Oxygen. 2 Hydrogen peroxide <=> Oxygen + 2 H2O (R00009, EC 1.11.1.6). Catalysed by catalase: RLCC275e_03310, RLCC275e_08185.
- Glycine => L-Serine. 5,10-Methylenetetrahydrofolate + Glycine + H2O <=> Tetrahydrofolate + L-Serine (R00945, EC 2.1.2.1). Catalysed by glycine hydroxymethyltransferase: RLCC275e_06380.
- D-Glycerate => 2-Phospho-D-glycerate. D-Glycerate + ATP <=> 2-Phospho-D-glycerate + ADP (R08572, EC 2.7.1.165). Catalysed by glycerate 2-kinase: RLCC275e_08110.
- Acetate <=> Acetyl phosphate. ATP + Acetate <=> ADP + Acetyl phosphate (R00315, EC 2.7.2.1). Catalysed by acetate kinase: RLCC275e_17780.
- Acetate => Acetyl-CoA. ATP + Acetate + CoA <=> AMP + Diphosphate + Acetyl-CoA (R00235, EC 6.2.1.1). Catalysed by acetyl-CoA synthetase: RLCC275e_19675, acs (RLCC275e_21805).
- Formate + Tetrahydrofolate => 10-Formyltetrahydrofolate. Tetrahydrofolate + Formate + ATP <=> ADP + Orthophosphate + 10-Formyltetrahydrofolate (R00943, EC 6.3.4.3). Catalysed by formate--tetrahydrofolate ligase: RLCC275e_15950.
- 10-Formyltetrahydrofolate => 5,10-Methenyltetrahydrofolate. 5,10-Methenyltetrahydrofolate + H2O <=> 10-Formyltetrahydrofolate + H+ (R01655, EC 3.5.4.9). Catalysed by methylenetetrahydrofolate dehydrogenase (NADP+) / methenyltetrahydrofolate cyclohydrolase: folD (RLCC275e_01825).
- 5,10-Methenyltetrahydrofolate => 5,10-Methylenetetrahydrofolate. 5,10-Methylenetetrahydrofolate + NADP+ <=> 5,10-Methenyltetrahydrofolate + NADPH (R01220, EC 1.5.1.5). Catalysed by methylenetetrahydrofolate dehydrogenase (NADP+) / methenyltetrahydrofolate cyclohydrolase: folD.
- 5,10-Methylenetetrahydrofolate => 5-Methyltetrahydrofolate. 5-Methyltetrahydrofolate + NAD+ <=> 5,10-Methylenetetrahydrofolate + NADH + H+ (R07168, EC 1.5.1.54). Catalysed by methylenetetrahydrofolate reductase (NADH): metF (RLCC275e_14535).
- Propanoyl-CoA => Propenoyl-CoA. Electron-transferring flavoprotein + Propanoyl-CoA <=> Reduced electron-transferring flavoprotein + Propenoyl-CoA (R04432, EC 1.3.8.1). Catalysed by butyryl-CoA dehydrogenase: RLCC275e_32210.
- 3-Oxopropanoate => Acetyl-CoA. 3-Oxopropanoate + CoA + NAD+ <=> Acetyl-CoA + CO2 + NADH + H+ (R00705, EC 1.2.1.18, 1.2.1.27). Catalysed by malonate-semialdehyde dehydrogenase (acetylating) / methylmalonate-semialdehyde dehydrogenase: RLCC275e_02050.
- 3-Oxopropanoate => Acetyl-CoA. 3-Oxopropanoate + CoA + NADP+ <=> Acetyl-CoA + CO2 + NADPH + H+ (R00706, EC 1.2.1.18). Catalysed by malonate-semialdehyde dehydrogenase (acetylating) / methylmalonate-semialdehyde dehydrogenase: RLCC275e_02050.
- 2-Dehydro-3-deoxy-D-gluconate => 2-Dehydro-3-deoxy-6-phospho-D-gluconate. ATP + 2-Dehydro-3-deoxy-D-gluconate <=> ADP + 2-Dehydro-3-deoxy-6-phospho-D-gluconate (R01541, EC 2.7.1.45). Catalysed by 2-dehydro-3-deoxygluconokinase: RLCC275e_16105.
- Oxaloacetate => Phosphoenolpyruvate. ATP + Oxaloacetate <=> ADP + Phosphoenolpyruvate + CO2 (R00341, EC 4.1.1.49). Catalysed by phosphoenolpyruvate carboxykinase (ATP): RLCC275e_22070.
- D-Ribose 5-phosphate <=> 5-Phospho-alpha-D-ribose 1-diphosphate. ATP + D-Ribose 5-phosphate <=> AMP + 5-Phospho-alpha-D-ribose 1-diphosphate (R01049, EC 2.7.6.1). Catalysed by ribose-phosphate pyrophosphokinase: RLCC275e_15660.
- (Z)-But-2-ene-1,2,3-tricarboxylate <=> (2S,3R)-3-Hydroxybutane-1,2,3-tricarboxylate. (2S,3R)-3-Hydroxybutane-1,2,3-tricarboxylate <=> (Z)-But-2-ene-1,2,3-tricarboxylate + H2O (R04425, EC 4.2.1.99). Catalysed by aconitate hydratase A / 2-methylisocitrate dehydratase: acnA.
- Pyruvate => Acetyl-CoA. Pyruvate + CoA + NAD+ <=> Acetyl-CoA + CO2 + NADH + H+ (R00209, EC 1.2.1.104). Catalysed by pyruvate dehydrogenase E1 component subunit alpha: pdhA (RLCC275e_09205); pyruvate dehydrogenase E1 component subunit beta: RLCC275e_09210; dihydrolipoyl dehydrogenase: lpdA, RLCC275e_20345; pyruvate dehydrogenase E2 component (dihydrolipoyllysine-residue acetyltransferase): RLCC275e_09215.
- Butanoyl-CoA => Crotonoyl-CoA. Butanoyl-CoA + FAD <=> FADH2 + Crotonoyl-CoA (R01175, EC 1.3.8.1). Catalysed by butyryl-CoA dehydrogenase: RLCC275e_32210.
- (S)-3-Hydroxybutanoyl-CoA <=> Acetoacetyl-CoA. (S)-3-Hydroxybutanoyl-CoA + NADP+ <=> Acetoacetyl-CoA + NADPH + H+ (R01976, EC 1.1.1.157). Catalysed by 3-hydroxybutyryl-CoA dehydrogenase: RLCC275e_19780.
- 2-Oxoglutarate => Succinyl-CoA. 2-Oxoglutarate + CoA + NAD+ <=> Succinyl-CoA + CO2 + NADH + H+ (R08549, EC 1.2.1.105). Catalysed by 2-oxoglutarate dehydrogenase E1 component: RLCC275e_20375; dihydrolipoyl dehydrogenase: lpdA, RLCC275e_20345; 2-oxoglutarate dehydrogenase E2 component (dihydrolipoamide succinyltransferase): odhB.
- alpha-D-Glucose 6-phosphate <=> beta-D-Fructose 6-phosphate (R02740, EC 5.3.1.9). Catalysed by glucose-6-phosphate isomerase: pgi.
- L-Serine => Ammonia + Pyruvate. L-Serine <=> Pyruvate + Ammonia (R00220, EC 4.3.1.17, 4.3.1.19). Catalysed by L-serine dehydratase: RLCC275e_10560; threonine dehydratase: ilvA (RLCC275e_07880), RLCC275e_18330; L-serine/L-threonine ammonia-lyase: RLCC275e_21695.
- Formate => CO2. Formate + NAD+ <=> H+ + CO2 + NADH (R00519, EC 1.17.1.9). Catalysed by formate dehydrogenase major subunit: fdhF (RLCC275e_20150); formate dehydrogenase iron-sulfur subunit: RLCC275e_20155; formate dehydrogenase subunit delta: RLCC275e_20140; formate dehydrogenase subunit gamma: RLCC275e_20160.
- D-Gluconic acid => 6-Phospho-D-gluconate. ATP + D-Gluconic acid <=> ADP + 6-Phospho-D-gluconate (R01737, EC 2.7.1.12). Catalysed by gluconokinase: RLCC275e_02085, RLCC275e_32575.
- Formaldehyde => Formate. S-Formylglutathione + H2O <=> Formate + Glutathione (R00527, EC 3.1.2.12). Catalysed by S-formylglutathione hydrolase: fghA (RLCC275e_27240).
- Formaldehyde => Formate. Formaldehyde + NAD+ + H2O <=> Formate + NADH + H+ (R00604, EC 1.2.1.46). Catalysed by glutathione-independent formaldehyde dehydrogenase: fdhA (RLCC275e_32465).
- Formaldehyde => Formate. Glutathione + Formaldehyde <=> S-(Hydroxymethyl)glutathione (R06982, EC 4.4.1.22). Catalysed by S-(hydroxymethyl)glutathione synthase: gfa (RLCC275e_27245).
- Formaldehyde => Formate. S-(Hydroxymethyl)glutathione + NAD+ <=> S-Formylglutathione + NADH + H+ (R06983, EC 1.1.1.284). Catalysed by S-(hydroxymethyl)glutathione dehydrogenase / alcohol dehydrogenase: RLCC275e_27235.
- Formamide => Formate + Ammonia. Formamide + H2O <=> Formate + Ammonia (R00524, EC 3.5.1.49). Catalysed by formamidase: RLCC275e_32370.
- D-Glucono-1,5-lactone => D-Gluconic acid. D-Glucono-1,5-lactone + H2O <=> D-Gluconic acid (R01519, EC 3.1.1.17). Catalysed by gluconolactonase: RLCC275e_19345, RLCC275e_24685, RLCC275e_32550.

This pathway is Carbon metabolism - Rhizobium brockwellii.
KEGG pathway rbw01200
Class: Pathway map

Carbon metabolism is the most basic aspect of life. This map presents an overall view of central carbon metabolism, where the number of carbons is shown for each compound denoted by a circle, excluding a cofactor (CoA, CoM, THF, or THMPT) that is replaced by an asterisk. The map contains carbon utilization pathways of glycolysis (map00010), pentose phosphate pathway (map00030), and citrate cycle (map00020), and six known carbon fixation pathways (map00710 and map00720) as well as some pathways of methane metabolism (map00680). The six carbon fixation pathways are: (1) reductive pentose phosphate cycle (Calvin cycle) in plants and cyanobacteria that perform oxygenic photosynthesis, (2) reductive citrate cycle in photosynthetic green sulfur bacteria and some chemolithoautotrophs, (3) 3-hydroxypropionate bi-cycle in photosynthetic green nonsulfur bacteria, two variants of 4-hydroxybutyrate pathways in Crenarchaeota called (4) hydroxypropionate-hydroxybutyrate cycle and (5) dicarboxylate-hydroxybutyrate cycle, and (6) reductive acetyl-CoA pathway in methanogenic bacteria.

Modules complete in this genome:
- Serine biosynthesis, glycerate-3P => serine (M00020)
- Cysteine biosynthesis, serine => cysteine (M00021)
- Citrate cycle, first carbon oxidation, oxaloacetate => 2-oxoglutarate (M00010)
- Citrate cycle, second carbon oxidation, 2-oxoglutarate => oxaloacetate (M00011)
- Glyoxylate cycle (M00012)
- Glycolysis, core module involving three-carbon compounds (M00002)
- Pentose phosphate pathway (Pentose phosphate cycle) (M00004)
- PRPP biosynthesis, ribose-5P => PRPP (M00005)
- Pentose phosphate pathway, oxidative phase, glucose-6P => ribulose-5P (M00006)
- Pentose phosphate pathway, non-oxidative phase, fructose-6P => ribose-5P (M00007)
- Entner-Doudoroff pathway, glucose-6P => glyceraldehyde-3P + pyruvate (M00008)
- Citrate cycle (TCA cycle, Krebs cycle) (M00009)
- Propanoyl-CoA metabolism, propanoyl-CoA => succinyl-CoA (M00741)
- Glycine cleavage system (M00621)
- Pyruvate oxidation, pyruvate => acetyl-CoA (M00307)
- CAM (Crassulacean acid metabolism), light (M00169)
